Cardiolipin Biosynthesis CL(a-13:0/14:0/19:0/24:0) (SMP0309373)

Organism: Mus musculus
Category: Metabolite Pathway / Metabolic

Summary:
Cardiolipin (CL) is an important component of the inner mitochondrial membrane where it constitutes about 20% of the total lipid composition. It is essential for the optimal function of numerous enzymes that are involved in mitochondrial energy metabolism (Wikipedia). Cardiolipin biosynthesis occurs mainly in the mitochondria, but there also exists an alternative synthesis route for CDP-diacylglycerol that takes place in the endoplasmic reticulum. This second route may supplement this pathway. All membrane-localized enzymes are coloured dark green in the image. First, dihydroxyacetone phosphate (or glycerone phosphate) from glycolysis is used by the cytosolic enzyme glycerol-3-phosphate dehydrogenase [NAD(+)] to synthesize sn-glycerol 3-phosphate. Second, the mitochondrial outer membrane enzyme glycerol-3-phosphate acyltransferase esterifies an acyl-group to the sn-1 position of sn-glycerol 3-phosphate to form 1-acyl-sn-glycerol 3-phosphate (lysophosphatidic acid or LPA). Third, the enzyme 1-acyl-sn-glycerol-3-phosphate acyltransferase converts LPA into phosphatidic acid (PA or 1,2-diacyl-sn-glycerol 3-phosphate) by esterifying an acyl-group to the sn-2 position of the glycerol backbone. PA is then transferred to the inner mitochondrial membrane to continue cardiolipin synthesis. Fourth, magnesium-dependent phosphatidate cytidylyltransferase catalyzes the conversion of PA into CDP-diacylglycerol. Fifth, CDP-diacylglycerol--glycerol-3-phosphate 3-phosphatidyltransferase synthesizes phosphatidylglycerophosphate (PGP). Sixth, phosphatidylglycerophosphatase and protein-tyrosine phosphatase dephosphorylates PGP to form phosphatidylglycerol (PG). Last, cardiolipin synthase catalyzes the synthesis of cardiolipin by transferring a phosphatidyl group from a second CDP-diacylglycerol to PG. It requires a divalent metal cation cofactor.

Reactions among these elements:
1. Dihydroxyacetone phosphate + NADH => Glycerol 3-phosphate + NAD; catalysed by Glycerol-3-phosphate dehydrogenase [NAD(+)], cytoplasmic (Gpd1)
2. Anteisotridecanoyl-CoA + Glycerol 3-phosphate => Coenzyme A + LysoPA(a-13:0/0:0); catalysed by Glycerol-3-phosphate acyltransferase

Proteins:
Glycerol-3-phosphate dehydrogenase [NAD(+)], cytoplasmic (Gpd1, P13707); Glycerol-3-phosphate dehydrogenase [NAD(+)], cytoplasmic (Gpd1, Q5DTS5); 1-Acyl-sn-glycerol-3-phosphate acyltransferase epsilon (Agpat5, Q9D1E8); 1-acyl-sn-glycerol-3-phosphate acyltransferase epsilon (Agpat5, Q8CGN6); Phosphatidate cytidylyltransferase 2 (Cds2, Q99L43); Phosphatidate cytidylyltransferase 2 (Cds2, Q6NSU1); CDP-diacylglycerol--glycerol-3-phosphate 3-phosphatidyltransferase, mitochondrial (Pgs1, Q8BHF7); CDP-diacylglycerol--glycerol-3-phosphate 3-phosphatidyltransferase, mitochondrial (Pgs1, Q8R4R7); Phosphatidylglycerophosphatase and protein-tyrosine phosphatase 1 (Ptpmt1, Q66GT5); Phosphatidylglycerophosphatase and protein-tyrosine phosphatase 1 (Ptpmt1, Q9D622); Glycerol-3-phosphate acyltransferase; Cardiolipin synthase

Genes in the diagram:
Gpam, Crls1

Metabolites:
Anteisotridecanoyl-CoA; Coenzyme A; Cytidine monophosphate; Cytidine triphosphate; Dihydroxyacetone phosphate; Glycerol 3-phosphate; Hydrogen Ion; LysoPA(a-13:0/0:0); NAD; NADH; PG(16:0/16:0); Phosphate; Pyrophosphate; Tetradecanoyl-CoA ; Water

References:
PMID 3027100, PMID 3755721, PMID 3015943, PMID 1721057, PMID 16682971, PMID 16141072